One subsystem of AGORA2 Ruminococcaceae nov ERR2221393, a genome-scale metabolic model of Ruminococcaceae nov ERR2221393, version 2.01: 111 reactions and 12 genes.

reaction | equation | compartment | EC | gene rule | PMID
14-methyl-hexa-decanoyl-ACP[acyl-carrier-protein] transferase | 14-methyl-hexa-decanoyl-ACP + Coenzyme A ⇌ acyl carrier protein + fa12coa,Anteiso-C17:0 CoA Anteisoheptadecanoyl-CoA | cytosol | 2.3.1.180 | ERR2221393.contigs.RAST.CDS.371 | -
2-methylbutanoyl-CoA[acyl-carrier-protein] transferase | 2-methylbutanoyl-CoA(4-) + acyl carrier protein ⇌ 2-methylbutanoyl-ACP,2-methylbutyryl-ACP + Coenzyme A | cytosol | 2.3.1.180 | ERR2221393.contigs.RAST.CDS.371 | -
12-methyl-tetra-decanoyl-ACP[acyl-carrier-protein] transferase | 12-methyl-tetra-decanoyl-ACP + Coenzyme A ⇌ acyl carrier protein + fa4coa,Anteiso-C15:0 CoA Anteisopentadecanoyl-CoA | cytosol | 2.3.1.180 | ERR2221393.contigs.RAST.CDS.371 | -
2-methylpropionyl-CoA[acyl-carrier-protein] transferase | acyl carrier protein + isobutyryl-CoA(4-) ⇌ 2-methylpropionyl-ACP,isobutyryl-ACP + Coenzyme A | cytosol | 2.3.1.180 | ERR2221393.contigs.RAST.CDS.371 | -
14-methyl-pentadecanoyl-ACP[acyl-carrier-protein] transferase | 14-methyl-pentadecanoyl-ACP + Coenzyme A ⇌ acyl carrier protein + fa6coa,Iso-C16:0 CoA Isohexadecanoyl-CoA | cytosol | 2.3.1.180 | ERR2221393.contigs.RAST.CDS.371 | -
15-methyl-hexa-decanoyl-ACP[acyl-carrier-protein] transferase | 15-methyl-hexa-decanoyl-ACP + Coenzyme A ⇌ acyl carrier protein + fa11coa, Iso-C17:0 CoA Isoheptadecanoyl-CoA | cytosol | 2.3.1.180 | ERR2221393.contigs.RAST.CDS.371 | -
13-methyl-tetra-decanoyl-ACP[acyl-carrier-protein] transferase | 13-methyl-tetra-decanoyl-ACP + Coenzyme A ⇌ acyl carrier protein + fa3coa,Iso-C15:0 CoA Isopentadecanoyl-CoA | cytosol | 2.3.1.180 | ERR2221393.contigs.RAST.CDS.371 | -
12-methyl-tridecanoyl-ACP[acyl-carrier-protein] transferase | 12-methyl-tridecanoyl-ACP + Coenzyme A ⇌ acyl carrier protein + fa1coa,Iso-C14:0 CoA Isotetradecanoyl-CoA | cytosol | 2.3.1.180 | ERR2221393.contigs.RAST.CDS.371 | -
3-methylbutanoyl-CoA[acyl-carrier-protein] transferase | acyl carrier protein + Isovaleryl-CoA ⇌ 3-methylbutanoyl-ACP,isovaleryl-ACP + Coenzyme A | cytosol | 2.3.1.180 | ERR2221393.contigs.RAST.CDS.371 | -
hexadecanoyl-ACP[acyl-carrier-protein] transferase | Coenzyme A + Palmitoyl-ACP (n-C16:0ACP) ⇌ acyl carrier protein + Palmitoyl-CoA (n-C16:0CoA) | cytosol | 2.3.1.180 | ERR2221393.contigs.RAST.CDS.371 | -
stearyl-ACP[acyl-carrier-protein] transferase | Coenzyme A + Octadecanoyl-ACP (n-C18:0ACP) ⇌ acyl carrier protein + Stearoyl-CoA (n-C18:0CoA) | cytosol | 2.3.1.180 | ERR2221393.contigs.RAST.CDS.371 | -
tetradecanoyl-ACP[acyl-carrier-protein] transferase | Coenzyme A + Myristoyl-ACP (n-C14:0ACP) ⇌ acyl carrier protein + Tetradecanoyl-CoA (n-C14:0CoA) | cytosol | 2.3.1.180 | ERR2221393.contigs.RAST.CDS.371 | -
myristoyl-1-acylglycerol-3-phosphate O-acyltransferase | 1-tetradecanoyl-sn-glycerol 3-phosphate + Tetradecanoyl-CoA (n-C14:0CoA) → Coenzyme A + 1,2-ditetradecanoyl-sn-glycerol 3-phosphate | cytosol | 2.3.1.51 | ERR2221393.contigs.RAST.CDS.1701 | -
CDP-diacylglycerol synthetase (n-C14:0) | CTP + proton + 1,2-ditetradecanoyl-sn-glycerol 3-phosphate → CDP-1,2-ditetradecanoylglycerol + Diphosphate | cytosol | 2.7.7.41 | ERR2221393.contigs.RAST.CDS.580 | -
Phosphatidylglycerol synthase (n-C14:0) | CDP-1,2-ditetradecanoylglycerol + Glycerol 3-phosphate → CMP + proton + Phosphatidylglycerophosphate (ditetradecanoyl, n-C14:0) | cytosol | 2.7.8.5 | ERR2221393.contigs.RAST.CDS.1096 or ERR2221393.contigs.RAST.CDS.142 | -
phosphatidylglycerol phosphate phosphatase (n-C14:0) | Water + Phosphatidylglycerophosphate (ditetradecanoyl, n-C14:0) → Phosphatidylglycerol (ditetradecanoyl, n-C14:0) + hydrogenphosphate | cytosol | 3.1.3.27 | ERR2221393.contigs.RAST.CDS.188 | -
myristoyl-cardiolipin synthase | 2 Phosphatidylglycerol (ditetradecanoyl, n-C14:0) ⇌ cardiolipin (tetratetradecanoyl, n-C14:0) + Glycerol | cytosol | 2.7.8.- | ERR2221393.contigs.RAST.CDS.1260 | -
palmitoyl-cardiolipin synthase | 2 Phosphatidylglycerol (dihexadecanoyl, n-C16:0) ⇌ cardiolipin (tetrahexadecanoyl, n-C16:0) + Glycerol | cytosol | 2.7.8.- | ERR2221393.contigs.RAST.CDS.1260 | -
stearoyl-cardiolipin synthase | 2 Phosphatidylglycerol (dioctadecanoyl, n-C18:0) ⇌ cardiolipin (tetraoctadecanoyl, n-C18:0) + Glycerol | cytosol | 2.7.8.- | ERR2221393.contigs.RAST.CDS.1260 | -
anteisopentadecanoyl-cardiolipin synthase | 2 Phosphatidylglycerol (12-methyl-tetradecanoyl, anteiso-C15) ⇌ cardiolipin (12-methyl-tetradecanoyl, anteiso-C15) + Glycerol | cytosol | 2.7.8.- | ERR2221393.contigs.RAST.CDS.1260 | -
anteisoheptadecanoyl-cardiolipin synthase | 2 Phosphatidylglycerol (14-methyl-hexadecanoyl, anteiso-C17) ⇌ cardiolipin (14-methyl-hexadecanoyl, anteiso-C17) + Glycerol | cytosol | 2.7.8.- | ERR2221393.contigs.RAST.CDS.1260 | -
isotetradecanoyl-cardiolipin synthase | 2 Phosphatidylglycerol (12-methyltridecanoyl, iso-C14) ⇌ cardiolipin (12-methyl-tridecanoyl, iso-C14) + Glycerol | cytosol | 2.7.8.- | ERR2221393.contigs.RAST.CDS.1260 | -
isopentadecanoyl-cardiolipin synthase | 2 Phosphatidylglycerol (13-methyltetradecanoyl, iso-C15) ⇌ cardiolipin (13-methyl-tetradecanoyl, iso-C15) + Glycerol | cytosol | 2.7.8.- | ERR2221393.contigs.RAST.CDS.1260 | -
isohexadecanoyl-cardiolipin synthase | 2 Phosphatidylglycerol (14-methylpentadecanoyl, iso-C16) ⇌ cardiolipin (14-methyl-pentadecanoyl, iso-C16) + Glycerol | cytosol | 2.7.8.- | ERR2221393.contigs.RAST.CDS.1260 | -
isoheptadecanoyl-cardiolipin synthase | 2 Phosphatidylglycerol (15-methyl-hexadecanoyl, iso-C17) ⇌ cardiolipin (15-methyl-hexadecanoyl, iso-C17) + Glycerol | cytosol | 2.7.8.- | ERR2221393.contigs.RAST.CDS.1260 | -
stearoyl-1-acylglycerol-3-phosphate O-acyltransferase | 1-octadecanoyl-sn-glycerol 3-phosphate + Stearoyl-CoA (n-C18:0CoA) → Coenzyme A + 1,2-dioctadecanoyl-sn-glycerol 3-phosphate | cytosol | 2.3.1.51 | ERR2221393.contigs.RAST.CDS.1701 | -
CDP-diacylglycerol synthetase (n-C18:0) | CTP + proton + 1,2-dioctadecanoyl-sn-glycerol 3-phosphate → CDP-1,2-dioctadecanoylglycerol + Diphosphate | cytosol | 2.7.7.41 | ERR2221393.contigs.RAST.CDS.580 | -
Phosphatidylglycerol synthase (n-C18:0) | CDP-1,2-dioctadecanoylglycerol + Glycerol 3-phosphate → CMP + proton + Phosphatidylglycerophosphate (dioctadecanoyl, n-C18:0) | cytosol | 2.7.8.5 | ERR2221393.contigs.RAST.CDS.1096 or ERR2221393.contigs.RAST.CDS.142 | -
phosphatidylglycerol phosphate phosphatase (n-C18:0) | Water + Phosphatidylglycerophosphate (dioctadecanoyl, n-C18:0) → Phosphatidylglycerol (dioctadecanoyl, n-C18:0) + hydrogenphosphate | cytosol | 3.1.3.27 | ERR2221393.contigs.RAST.CDS.188 | -
Phosphatidylserine syntase (n-C18:0) | CDP-1,2-dioctadecanoylglycerol + L-serine → CMP + proton + phosphatidylserine (dioctadecanoyl, n-C18:0) | cytosol | 2.7.8.8 | - | -
Phosphatidylserine decarboxylase (n-C18:0) | proton + phosphatidylserine (dioctadecanoyl, n-C18:0) → Carbon dioxide + phosphatidylethanolamine (dioctadecanoyl, n-C18:0) | cytosol | 4.1.1.65 | - | -
palmitoyl-1-acylglycerol-3-phosphate O-acyltransferase | 1-hexadecanoyl-sn-glycerol 3-phosphate + Palmitoyl-CoA (n-C16:0CoA) → Coenzyme A + 1,2-dihexadecanoyl-sn-glycerol 3-phosphate | cytosol | 2.3.1.51 | ERR2221393.contigs.RAST.CDS.1701 | -
CDP-diacylglycerol synthetase (n-C16:0) | CTP + proton + 1,2-dihexadecanoyl-sn-glycerol 3-phosphate → CDP-1,2-dihexadecanoylglycerol + Diphosphate | cytosol | 2.7.7.41 | ERR2221393.contigs.RAST.CDS.580 | -
Phosphatidylglycerol synthase (n-C16:0) | CDP-1,2-dihexadecanoylglycerol + Glycerol 3-phosphate → CMP + proton + Phosphatidylglycerophosphate (dihexadecanoyl, n-C16:0) | cytosol | 2.7.8.5 | ERR2221393.contigs.RAST.CDS.1096 or ERR2221393.contigs.RAST.CDS.142 | -
phosphatidylglycerol phosphate phosphatase (n-C16:0) | Water + Phosphatidylglycerophosphate (dihexadecanoyl, n-C16:0) → Phosphatidylglycerol (dihexadecanoyl, n-C16:0) + hydrogenphosphate | cytosol | 3.1.3.27 | ERR2221393.contigs.RAST.CDS.188 | -
isotetradecanoyl-1-acylglycerol-3-phosphate O-acyltransferase | 1-isotetradecanoyl-sn-glycerol 3-phosphate (12-methyl-tridecanoyl, iso-C14) + fa1coa,Iso-C14:0 CoA Isotetradecanoyl-CoA → Coenzyme A + proton + 1,2-diisotetradecanoyl-sn-glycerol 3-phosphate (12-methyl-tridecanoyl, iso-C14) | cytosol | 2.3.1.51 | ERR2221393.contigs.RAST.CDS.1701 | -
isotetradecanoyl-phosphatidate cytidylyltransferase | CTP + proton + 1,2-diisotetradecanoyl-sn-glycerol 3-phosphate (12-methyl-tridecanoyl, iso-C14) → CDP-1,2-diisotetradecanoylglycerol (12-methyl-tridecanoyl, iso-C14) + Diphosphate | cytosol | 2.7.7.41 | ERR2221393.contigs.RAST.CDS.580 | -
isotetradecanoyl-CDPdiacylglycerolsn-glycerol-3-phosphate 3-phosphatidyltransferase | CDP-1,2-diisotetradecanoylglycerol (12-methyl-tridecanoyl, iso-C14) + Glycerol 3-phosphate → CMP + proton + Phosphatidylglycerophosphate (12-methyltridecanoyl, iso-C14) | cytosol | 2.7.8.5 | ERR2221393.contigs.RAST.CDS.142 or ERR2221393.contigs.RAST.CDS.1096 | -
isotetradecanoyl-Phosphatidylglycerophosphate phosphohydrolase | Water + Phosphatidylglycerophosphate (12-methyltridecanoyl, iso-C14) → Phosphatidylglycerol (12-methyltridecanoyl, iso-C14) + hydrogenphosphate | cytosol | 3.1.3.27 | ERR2221393.contigs.RAST.CDS.188 | -
isotetradecanoyl-glycerol-3-phosphate O-acyltransferase | Glycerol 3-phosphate + proton + fa1coa,Iso-C14:0 CoA Isotetradecanoyl-CoA → 1-isotetradecanoyl-sn-glycerol 3-phosphate (12-methyl-tridecanoyl, iso-C14) + Coenzyme A | cytosol | 2.3.1.15 | ERR2221393.contigs.RAST.CDS.2412 and ERR2221393.contigs.RAST.CDS.2381 | -
isopentadecanoyl-1-acylglycerol-3-phosphate O-acyltransferase | 1-isopentadecanoyl-sn-glycerol 3-phosphate (13-methyl-tetradecanoyl, iso-C15) + fa3coa,Iso-C15:0 CoA Isopentadecanoyl-CoA → Coenzyme A + proton + 1,2-diisopentadecanoyl-sn-glycerol 3-phosphate (13-methyl-tetradecanoyl, iso-C15) | cytosol | 2.3.1.51 | ERR2221393.contigs.RAST.CDS.1701 | -
isopentadecanoyl-phosphatidate cytidylyltransferase | CTP + proton + 1,2-diisopentadecanoyl-sn-glycerol 3-phosphate (13-methyl-tetradecanoyl, iso-C15) → CDP-1,2-diisopentadecanoylglycerol (13-methyl-tetradecanoyl, iso-C15) + Diphosphate | cytosol | 2.7.7.41 | ERR2221393.contigs.RAST.CDS.580 | -
isopentadecanoyl-CDPdiacylglycerolsn-glycerol-3-phosphate 3-phosphatidyltransferase | CDP-1,2-diisopentadecanoylglycerol (13-methyl-tetradecanoyl, iso-C15) + Glycerol 3-phosphate → CMP + proton + Phosphatidylglycerophosphate (13-methyltetradecanoyl, iso-C15) | cytosol | 2.7.8.5 | ERR2221393.contigs.RAST.CDS.142 or ERR2221393.contigs.RAST.CDS.1096 | -
isopentadecanoyl-Phosphatidylglycerophosphate phosphohydrolase | Water + Phosphatidylglycerophosphate (13-methyltetradecanoyl, iso-C15) → Phosphatidylglycerol (13-methyltetradecanoyl, iso-C15) + hydrogenphosphate | cytosol | 3.1.3.27 | ERR2221393.contigs.RAST.CDS.188 | -
isopentadecanoyl-glycerol-3-phosphate O-acyltransferase | Glycerol 3-phosphate + proton + fa3coa,Iso-C15:0 CoA Isopentadecanoyl-CoA → 1-isopentadecanoyl-sn-glycerol 3-phosphate (13-methyl-tetradecanoyl, iso-C15) + Coenzyme A | cytosol | 2.3.1.15 | ERR2221393.contigs.RAST.CDS.2381 and ERR2221393.contigs.RAST.CDS.2412 | -
isoheptadecanoyl-1-acylglycerol-3-phosphate O-acyltransferase | 1-isoheptadecanoyl-sn-glycerol 3-phosphate (15-methyl-hexadecanoyl, iso-C17) + fa11coa, Iso-C17:0 CoA Isoheptadecanoyl-CoA → Coenzyme A + 1,2-diisoheptadecanoyl-sn-glycerol 3-phosphate (15-methyl-hexadecanoyl, iso-C17) | cytosol | 2.3.1.51 | ERR2221393.contigs.RAST.CDS.1701 | -
isoheptadecanoyl-phosphatidate cytidylyltransferase | CTP + proton + 1,2-diisoheptadecanoyl-sn-glycerol 3-phosphate (15-methyl-hexadecanoyl, iso-C17) → CDP-1,2-diisoheptadecanoylglycerol (15-methyl-hexadecanoyl, iso-C17) + Diphosphate | cytosol | 2.7.7.41 | ERR2221393.contigs.RAST.CDS.580 | -
isoheptadecanoyl-CDPdiacylglycerolsn-glycerol-3-phosphate 3-phosphatidyltransferase | CDP-1,2-diisoheptadecanoylglycerol (15-methyl-hexadecanoyl, iso-C17) + Glycerol 3-phosphate → CMP + proton + Phosphatidylglycerophosphate (15-methyl-hexadecanoyl, iso-C17) | cytosol | 2.7.8.5 | ERR2221393.contigs.RAST.CDS.142 or ERR2221393.contigs.RAST.CDS.1096 | -
isoheptadecanoyl-Phosphatidylglycerophosphate phosphohydrolase | Water + Phosphatidylglycerophosphate (15-methyl-hexadecanoyl, iso-C17) → Phosphatidylglycerol (15-methyl-hexadecanoyl, iso-C17) + hydrogenphosphate | cytosol | 3.1.3.27 | ERR2221393.contigs.RAST.CDS.188 | -
isoheptadecanoyl-CDPdiacylglycerol-serine O-phosphatidyltransferase | CDP-1,2-diisoheptadecanoylglycerol (15-methyl-hexadecanoyl, iso-C17) + L-serine → CMP + proton + Phosphatidylserine (15-methyl-hexadecanoyl, iso-C17) | cytosol | 2.7.8.8 | - | -
isoheptadecanoyl-phosphatidylserine decarboxylase | proton + Phosphatidylserine (15-methyl-hexadecanoyl, iso-C17) → Carbon dioxide + Phosphatidylethanolamine (15-methyl-hexadecanoyl, iso-C17) | cytosol | 4.1.1.65 | - | -
isoheptadecanoyl-glycerol-3-phosphate O-acyltransferase | Glycerol 3-phosphate + fa11coa, Iso-C17:0 CoA Isoheptadecanoyl-CoA → 1-isoheptadecanoyl-sn-glycerol 3-phosphate (15-methyl-hexadecanoyl, iso-C17) + Coenzyme A | cytosol | 2.3.1.15 | ERR2221393.contigs.RAST.CDS.2381 and ERR2221393.contigs.RAST.CDS.2412 | -
isohexadecanoyl-1-acylglycerol-3-phosphate O-acyltransferase | 1-isohexadecanoyl-sn-glycerol 3-phosphate (14-methyl-pentadecanoyl, iso-C16) + fa6coa,Iso-C16:0 CoA Isohexadecanoyl-CoA → Coenzyme A + proton + 1,2-diisohexadecanoyl-sn-glycerol 3-phosphate (14-methyl-pentadecanoyl, iso-C16) | cytosol | 2.3.1.51 | ERR2221393.contigs.RAST.CDS.1701 | -
isohexadecanoyl-phosphatidate cytidylyltransferase | CTP + proton + 1,2-diisohexadecanoyl-sn-glycerol 3-phosphate (14-methyl-pentadecanoyl, iso-C16) → CDP-1,2-diisohexadecanoylglycerol (14-methyl-pentadecanoyl, iso-C16) + Diphosphate | cytosol | 2.7.7.41 | ERR2221393.contigs.RAST.CDS.580 | -
isohexadecanoyl-CDPdiacylglycerolsn-glycerol-3-phosphate 3-phosphatidyltransferase | CDP-1,2-diisohexadecanoylglycerol (14-methyl-pentadecanoyl, iso-C16) + Glycerol 3-phosphate → CMP + proton + Phosphatidylglycerophosphate (14-methylpentadecanoyl, iso-C16) | cytosol | 2.7.8.5 | ERR2221393.contigs.RAST.CDS.1096 or ERR2221393.contigs.RAST.CDS.142 | -
isohexadecanoyl-Phosphatidylglycerophosphate phosphohydrolase | Water + Phosphatidylglycerophosphate (14-methylpentadecanoyl, iso-C16) → Phosphatidylglycerol (14-methylpentadecanoyl, iso-C16) + hydrogenphosphate | cytosol | 3.1.3.27 | ERR2221393.contigs.RAST.CDS.188 | -
isohexadecanoyl-glycerol-3-phosphate O-acyltransferase | Glycerol 3-phosphate + proton + fa6coa,Iso-C16:0 CoA Isohexadecanoyl-CoA → 1-isohexadecanoyl-sn-glycerol 3-phosphate (14-methyl-pentadecanoyl, iso-C16) + Coenzyme A | cytosol | 2.3.1.15 | ERR2221393.contigs.RAST.CDS.2381 and ERR2221393.contigs.RAST.CDS.2412 | -
anteisopentadecanoyl-1-acylglycerol-3-phosphate O-acyltransferase | 1-anteisopentadecanoyl-sn-glycerol 3-phosphate (12-methyl-tetradecanoyl, anteiso-C15) + fa4coa,Anteiso-C15:0 CoA Anteisopentadecanoyl-CoA → Coenzyme A + proton + 1,2-dianteisopentadecanoyl-sn-glycerol 3-phosphate (12-methyl-tetradecanoyl, anteiso-C15) | cytosol | 2.3.1.51 | ERR2221393.contigs.RAST.CDS.1701 | -
anteisopentadecanoyl-phosphatidate cytidylyltransferase | CTP + proton + 1,2-dianteisopentadecanoyl-sn-glycerol 3-phosphate (12-methyl-tetradecanoyl, anteiso-C15) → CDP-1,2-dianteisopentadecanoylglycerol (12-methyl-tetradecanoyl, anteiso-C15) + Diphosphate | cytosol | 2.7.7.41 | ERR2221393.contigs.RAST.CDS.580 | -
anteisopentadecanoyl-CDPdiacylglycerolsn-glycerol-3-phosphate 3-phosphatidyltransferase | CDP-1,2-dianteisopentadecanoylglycerol (12-methyl-tetradecanoyl, anteiso-C15) + Glycerol 3-phosphate → CMP + proton + Phosphatidylglycerophosphate (12-methyl-tetradecanoyl, anteiso-C15) | cytosol | 2.7.8.5 | ERR2221393.contigs.RAST.CDS.142 or ERR2221393.contigs.RAST.CDS.1096 | -
anteisopentadecanoyl-Phosphatidylglycerophosphate phosphohydrolase | Water + Phosphatidylglycerophosphate (12-methyl-tetradecanoyl, anteiso-C15) → Phosphatidylglycerol (12-methyl-tetradecanoyl, anteiso-C15) + hydrogenphosphate | cytosol | 3.1.3.27 | ERR2221393.contigs.RAST.CDS.188 | -
anteisopentadecanoyl-glycerol-3-phosphate O-acyltransferase | fa4coa,Anteiso-C15:0 CoA Anteisopentadecanoyl-CoA + Glycerol 3-phosphate + proton → 1-anteisopentadecanoyl-sn-glycerol 3-phosphate (12-methyl-tetradecanoyl, anteiso-C15) + Coenzyme A | cytosol | 2.3.1.15 | ERR2221393.contigs.RAST.CDS.2381 and ERR2221393.contigs.RAST.CDS.2412 | -
anteisoheptadecanoyl-1-acylglycerol-3-phosphate O-acyltransferase | 1-anteisoheptadecanoyl-sn-glycerol 3-phosphate (14-methyl-hexadecanoyl, anteiso-C17) + fa12coa,Anteiso-C17:0 CoA Anteisoheptadecanoyl-CoA → Coenzyme A + 1,2-dianteisoheptadecanoyl-sn-glycerol 3-phosphate (14-methyl-hexadecanoyl, anteiso-C17) | cytosol | 2.3.1.51 | ERR2221393.contigs.RAST.CDS.1701 | -
anteisoheptadecanoyl-phosphatidate cytidylyltransferase | CTP + proton + 1,2-dianteisoheptadecanoyl-sn-glycerol 3-phosphate (14-methyl-hexadecanoyl, anteiso-C17) → CDP-1,2-dianteisoheptadecanoylglycerol (14-methyl-hexadecanoyl, anteiso-C17) + Diphosphate | cytosol | 2.7.7.41 | ERR2221393.contigs.RAST.CDS.580 | -
anteisoheptadecanoyl-CDPdiacylglycerolsn-glycerol-3-phosphate 3-phosphatidyltransferase | CDP-1,2-dianteisoheptadecanoylglycerol (14-methyl-hexadecanoyl, anteiso-C17) + Glycerol 3-phosphate → CMP + proton + Phosphatidylglycerophosphate (14-methyl-hexadecanoyl, anteiso-C17) | cytosol | 2.7.8.5 | ERR2221393.contigs.RAST.CDS.1096 or ERR2221393.contigs.RAST.CDS.142 | -
anteisoheptadecanoyl-Phosphatidylglycerophosphate phosphohydrolase | Water + Phosphatidylglycerophosphate (14-methyl-hexadecanoyl, anteiso-C17) → Phosphatidylglycerol (14-methyl-hexadecanoyl, anteiso-C17) + hydrogenphosphate | cytosol | 3.1.3.27 | ERR2221393.contigs.RAST.CDS.188 | -
anteisoheptadecanoyl-CDPdiacylglycerol-serine O-phosphatidyltransferase | CDP-1,2-dianteisoheptadecanoylglycerol (14-methyl-hexadecanoyl, anteiso-C17) + L-serine → CMP + proton + Phosphatidylserine (14-methyl-hexadecanoyl, anteiso-C17) | cytosol | 2.7.8.8 | - | -
anteisoheptadecanoyl-phosphatidylserine decarboxylase | proton + Phosphatidylserine (14-methyl-hexadecanoyl, anteiso-C17) → Carbon dioxide + Phosphatidylethanolamine (14-methyl-hexadecanoyl, anteiso-C17) | cytosol | 4.1.1.65 | - | -
anteisoheptadecanoyl-glycerol-3-phosphate O-acyltransferase | fa12coa,Anteiso-C17:0 CoA Anteisoheptadecanoyl-CoA + Glycerol 3-phosphate → 1-anteisoheptadecanoyl-sn-glycerol 3-phosphate (14-methyl-hexadecanoyl, anteiso-C17) + Coenzyme A | cytosol | 2.3.1.15 | ERR2221393.contigs.RAST.CDS.2412 and ERR2221393.contigs.RAST.CDS.2381 | -
diacylglycerol kinase (n-C12:0) | 1,2-Diacyl-sn-glycerol (didodecanoyl, n-C12:0) + ATP → ADP + proton + 1,2-didodecanoyl-sn-glycerol 3-phosphate | cytosol | 2.7.1.107 | ERR2221393.contigs.RAST.CDS.226 | -
CDP-diacylglycerol synthetase (n-C12:0) | CTP + proton + 1,2-didodecanoyl-sn-glycerol 3-phosphate → CDP-1,2-didodecanoylglycerol + Diphosphate | cytosol | 2.7.7.41 | ERR2221393.contigs.RAST.CDS.580 | -
Phosphatidylglycerol synthase (n-C12:0) | CDP-1,2-didodecanoylglycerol + Glycerol 3-phosphate → CMP + proton + Phosphatidylglycerophosphate (didodecanoyl, n-C12:0) | cytosol | 2.7.8.5 | ERR2221393.contigs.RAST.CDS.142 or ERR2221393.contigs.RAST.CDS.1096 | -
phosphatidylglycerol phosphate phosphatase (n-C14:0) | Water + Phosphatidylglycerophosphate (didodecanoyl, n-C12:0) → Phosphatidylglycerol (didodecanoyl, n-C12:0) + hydrogenphosphate | cytosol | 3.1.3.27 | ERR2221393.contigs.RAST.CDS.188 | -
diacylglycerol kinase (n-C14:0) | 1,2-Diacyl-sn-glycerol (ditetradecanoyl, n-C14:0) + ATP → ADP + proton + 1,2-ditetradecanoyl-sn-glycerol 3-phosphate | cytosol | 2.7.1.107 | ERR2221393.contigs.RAST.CDS.226 | -
diacylglycerol kinase (n-C14:1) | 1,2-Diacyl-sn-glycerol (ditetradec-7-enoyl, n-C14:1) + ATP → ADP + proton + 1,2-ditetradec-7-enoyl-sn-glycerol 3-phosphate | cytosol | 2.7.1.107 | ERR2221393.contigs.RAST.CDS.226 | -
CDP-diacylglycerol synthetase (n-C14:1) | CTP + proton + 1,2-ditetradec-7-enoyl-sn-glycerol 3-phosphate → CDP-1,2-ditetradec-7-enoylglycerol + Diphosphate | cytosol | 2.7.7.41 | ERR2221393.contigs.RAST.CDS.580 | -
Phosphatidylglycerol synthase (n-C14:1) | CDP-1,2-ditetradec-7-enoylglycerol + Glycerol 3-phosphate → CMP + proton + Phosphatidylglycerophosphate (ditetradec-7-enoyl, n-C14:1) | cytosol | 2.7.8.5 | ERR2221393.contigs.RAST.CDS.142 or ERR2221393.contigs.RAST.CDS.1096 | -
phosphatidylglycerol phosphate phosphatase (n-C14:1) | Water + Phosphatidylglycerophosphate (ditetradec-7-enoyl, n-C14:1) → Phosphatidylglycerol (ditetradec-7-enoyl, n-C14:1) + hydrogenphosphate | cytosol | 3.1.3.27 | ERR2221393.contigs.RAST.CDS.188 | -
diacylglycerol kinase (n-C16:0) | 1,2-Diacyl-sn-glycerol (dihexadecanoyl, n-C16:0) + ATP → ADP + proton + 1,2-dihexadecanoyl-sn-glycerol 3-phosphate | cytosol | 2.7.1.107 | ERR2221393.contigs.RAST.CDS.226 | -
diacylglycerol kinase (n-C16:1) | 1,2-Diacyl-sn-glycerol (dihexadec-9-enoyl, n-C16:1) + ATP → ADP + proton + 1,2-dihexadec-9-enoyl-sn-glycerol 3-phosphate | cytosol | 2.7.1.107 | ERR2221393.contigs.RAST.CDS.226 | -
CDP-diacylglycerol synthetase (n-C16:1) | CTP + proton + 1,2-dihexadec-9-enoyl-sn-glycerol 3-phosphate → CDP-1,2-dihexadec-9-enoylglycerol + Diphosphate | cytosol | 2.7.7.41 | ERR2221393.contigs.RAST.CDS.580 | -
Phosphatidylglycerol synthase (n-C16:1) | CDP-1,2-dihexadec-9-enoylglycerol + Glycerol 3-phosphate → CMP + proton + Phosphatidylglycerophosphate (dihexadec-9-enoyl, n-C16:1) | cytosol | 2.7.8.5 | ERR2221393.contigs.RAST.CDS.142 or ERR2221393.contigs.RAST.CDS.1096 | -
phosphatidylglycerol phosphate phosphatase (n-C16:1) | Water + Phosphatidylglycerophosphate (dihexadec-9-enoyl, n-C16:1) → Phosphatidylglycerol (dihexadec-9-enoyl, n-C16:1) + hydrogenphosphate | cytosol | 3.1.3.27 | ERR2221393.contigs.RAST.CDS.188 | -
diacylglycerol kinase (n-C18:0) | 1,2-Diacyl-sn-glycerol (dioctadecanoyl, n-C18:0) + ATP → ADP + proton + 1,2-dioctadecanoyl-sn-glycerol 3-phosphate | cytosol | 2.7.1.107 | ERR2221393.contigs.RAST.CDS.226 | -
diacylglycerol kinase (n-C18:1) | 1,2-Diacyl-sn-glycerol (dioctadec-11-enoyl, n-C18:1) + ATP → ADP + proton + 1,2-dioctadec-11-enoyl-sn-glycerol 3-phosphate | cytosol | 2.7.1.107 | ERR2221393.contigs.RAST.CDS.226 | -
CDP-diacylglycerol synthetase (n-C18:1) | CTP + proton + 1,2-dioctadec-11-enoyl-sn-glycerol 3-phosphate → CDP-1,2-dioctadec-11-enoylglycerol + Diphosphate | cytosol | 2.7.7.41 | ERR2221393.contigs.RAST.CDS.580 | -
Phosphatidylglycerol synthase (n-C18:1) | CDP-1,2-dioctadec-11-enoylglycerol + Glycerol 3-phosphate → CMP + proton + Phosphatidylglycerophosphate (dioctadec-11-enoyl, n-C18:1) | cytosol | 2.7.8.5 | ERR2221393.contigs.RAST.CDS.142 or ERR2221393.contigs.RAST.CDS.1096 | -
phosphatidylglycerol phosphate phosphatase (n-C18:1) | Water + Phosphatidylglycerophosphate (dioctadec-11-enoyl, n-C18:1) → Phosphatidylglycerol (dioctadec-11-enoyl, n-C18:1) + hydrogenphosphate | cytosol | 3.1.3.27 | ERR2221393.contigs.RAST.CDS.188 | -
glycerol-3-phosphate acyltransferase (C12:0) | Dodecanoyl-ACP (n-C12:0ACP) + Glycerol 3-phosphate → 1-acyl-sn-glycerol 3-phosphate(2-) + acyl carrier protein | cytosol | 2.3.1.15 | ERR2221393.contigs.RAST.CDS.2412 and ERR2221393.contigs.RAST.CDS.2381 | -
1-tetradecanoyl-sn-glycerol 3-phosphate O-acyltransferase (n-C12:0) | 1-acyl-sn-glycerol 3-phosphate(2-) + Dodecanoyl-ACP (n-C12:0ACP) → acyl carrier protein + 1,2-didodecanoyl-sn-glycerol 3-phosphate | cytosol | 2.3.1.51 | ERR2221393.contigs.RAST.CDS.1701 | -
glycerol-3-phosphate acyltransferase (C14:0) | Glycerol 3-phosphate + Myristoyl-ACP (n-C14:0ACP) → 1-tetradecanoyl-sn-glycerol 3-phosphate + acyl carrier protein | cytosol | 2.3.1.15 | ERR2221393.contigs.RAST.CDS.2381 and ERR2221393.contigs.RAST.CDS.2412 | -
1-tetradecanoyl-sn-glycerol 3-phosphate O-acyltransferase (n-C14:0) | 1-tetradecanoyl-sn-glycerol 3-phosphate + Myristoyl-ACP (n-C14:0ACP) → acyl carrier protein + 1,2-ditetradecanoyl-sn-glycerol 3-phosphate | cytosol | 2.3.1.51 | ERR2221393.contigs.RAST.CDS.1701 | -
glycerol-3-phosphate acyltransferase (C14:1) | Glycerol 3-phosphate + cis-tetradec-7-enoyl-[acyl-carrier protein] (n-C14:1) → 1-tetradec-7-enoyl-sn-glycerol 3-phosphate + acyl carrier protein | cytosol | 2.3.1.15 | ERR2221393.contigs.RAST.CDS.2412 and ERR2221393.contigs.RAST.CDS.2381 | -
1-tetradec-7-enoyl-sn-glycerol 3-phosphate O-acyltransferase (n-C14:1) | 1-tetradec-7-enoyl-sn-glycerol 3-phosphate + cis-tetradec-7-enoyl-[acyl-carrier protein] (n-C14:1) → acyl carrier protein + 1,2-ditetradec-7-enoyl-sn-glycerol 3-phosphate | cytosol | 2.3.1.51 | ERR2221393.contigs.RAST.CDS.1701 | -
glycerol-3-phosphate acyltransferase (C16:0) | Glycerol 3-phosphate + Palmitoyl-ACP (n-C16:0ACP) → 1-hexadecanoyl-sn-glycerol 3-phosphate + acyl carrier protein | cytosol | 2.3.1.15 | ERR2221393.contigs.RAST.CDS.2412 and ERR2221393.contigs.RAST.CDS.2381 | -
1-hexadecanoyl-sn-glycerol 3-phosphate O-acyltransferase (n-C16:0) | 1-hexadecanoyl-sn-glycerol 3-phosphate + Palmitoyl-ACP (n-C16:0ACP) → acyl carrier protein + 1,2-dihexadecanoyl-sn-glycerol 3-phosphate | cytosol | 2.3.1.51 | ERR2221393.contigs.RAST.CDS.1701 | -
glycerol-3-phosphate acyltransferase (C16:1) | Glycerol 3-phosphate + cis-hexadec-9-enoyl-[acyl-carrier protein] (n-C16:1) → 1-hexadec-9-enoyl-sn-glycerol 3-phosphate + acyl carrier protein | cytosol | 2.3.1.15 | ERR2221393.contigs.RAST.CDS.2381 and ERR2221393.contigs.RAST.CDS.2412 | -
1-hexadec-7-enoyl-sn-glycerol 3-phosphate O-acyltransferase (n-C16:1) | 1-hexadec-9-enoyl-sn-glycerol 3-phosphate + cis-hexadec-9-enoyl-[acyl-carrier protein] (n-C16:1) → acyl carrier protein + 1,2-dihexadec-9-enoyl-sn-glycerol 3-phosphate | cytosol | 2.3.1.51 | ERR2221393.contigs.RAST.CDS.1701 | -
glycerol-3-phosphate acyltransferase (C18:0) | Glycerol 3-phosphate + Octadecanoyl-ACP (n-C18:0ACP) → 1-octadecanoyl-sn-glycerol 3-phosphate + acyl carrier protein | cytosol | 2.3.1.15 | ERR2221393.contigs.RAST.CDS.2412 and ERR2221393.contigs.RAST.CDS.2381 | -
1-octadecanoyl-sn-glycerol 3-phosphate O-acyltransferase (n-C18:0) | 1-octadecanoyl-sn-glycerol 3-phosphate + Octadecanoyl-ACP (n-C18:0ACP) → acyl carrier protein + 1,2-dioctadecanoyl-sn-glycerol 3-phosphate | cytosol | 2.3.1.51 | ERR2221393.contigs.RAST.CDS.1701 | -
glycerol-3-phosphate acyltransferase (C18:1) | Glycerol 3-phosphate + cis-octadec-11-enoyl-[acyl-carrier protein] (n-C18:1) → 1-octadec-11-enoyl-sn-glycerol 3-phosphate + acyl carrier protein | cytosol | 2.3.1.15 | ERR2221393.contigs.RAST.CDS.2412 and ERR2221393.contigs.RAST.CDS.2381 | -
1-octadec-7-enoyl-sn-glycerol 3-phosphate O-acyltransferase (n-C18:1) | 1-octadec-11-enoyl-sn-glycerol 3-phosphate + cis-octadec-11-enoyl-[acyl-carrier protein] (n-C18:1) → acyl carrier protein + 1,2-dioctadec-11-enoyl-sn-glycerol 3-phosphate | cytosol | 2.3.1.51 | ERR2221393.contigs.RAST.CDS.1701 | -
glycerol-3-phosphate cytidylyltransferase | CTP + Glycerol 3-phosphate + proton → CDPglycerol + Diphosphate | cytosol | 2.7.7.39 | ERR2221393.contigs.RAST.CDS.1450 | -
Glycerol-3-Phosphate Dehydrogenase (NAD) | Glycerol 3-phosphate + Nicotinamide adenine dinucleotide ⇌ Dihydroxyacetone phosphate + proton + Nicotinamide adenine dinucleotide - reduced | cytosol | 1.1.1.94 | ERR2221393.contigs.RAST.CDS.2413 | -
glycerol-3-phosphate dehydrogenase (NADP) | Glycerol 3-phosphate + Nicotinamide adenine dinucleotide phosphate → Dihydroxyacetone phosphate + proton + Nicotinamide adenine dinucleotide phosphate - reduced | cytosol | 1.1.1.94 | ERR2221393.contigs.RAST.CDS.2413 | -
anteisoheptadecanoyl-Diacylglycerol kinase | 1,2-Dianteisoheptadecanoyl-sn-glycerol + ATP → ADP + proton + 1,2-dianteisoheptadecanoyl-sn-glycerol 3-phosphate (14-methyl-hexadecanoyl, anteiso-C17) | cytosol | 2.7.1.107 | ERR2221393.contigs.RAST.CDS.226 | -
anteisopentadecanoyl-Diacylglycerol kinase | 1,2-Dianteisopentadecanoyl-sn-glycerol + ATP → ADP + proton + 1,2-dianteisopentadecanoyl-sn-glycerol 3-phosphate (12-methyl-tetradecanoyl, anteiso-C15) | cytosol | 2.7.1.107 | ERR2221393.contigs.RAST.CDS.226 | -
isoheptadecanoyl-Diacylglycerol kinase | 1,2-Diisoheptadecanoyl-sn-glycerol + ATP → ADP + proton + 1,2-diisoheptadecanoyl-sn-glycerol 3-phosphate (15-methyl-hexadecanoyl, iso-C17) | cytosol | 2.7.1.107 | ERR2221393.contigs.RAST.CDS.226 | -
isohexadecanoyl-Diacylglycerol kinase | 1,2-Diisohexadecanoyl-sn-glycerol + ATP → ADP + proton + 1,2-diisohexadecanoyl-sn-glycerol 3-phosphate (14-methyl-pentadecanoyl, iso-C16) | cytosol | 2.7.1.107 | ERR2221393.contigs.RAST.CDS.226 | -
isopentadecanoyl-Diacylglycerol kinase | 1,2-Diisopentadecanoyl-sn-glycerol + ATP → ADP + proton + 1,2-diisopentadecanoyl-sn-glycerol 3-phosphate (13-methyl-tetradecanoyl, iso-C15) | cytosol | 2.7.1.107 | ERR2221393.contigs.RAST.CDS.226 | -
isotetradecanoyl-Diacylglycerol kinase | 1,2-Diisotetradecanoyl-sn-glycerol + ATP → ADP + proton + 1,2-diisotetradecanoyl-sn-glycerol 3-phosphate (12-methyl-tridecanoyl, iso-C14) | cytosol | 2.7.1.107 | ERR2221393.contigs.RAST.CDS.226 | -

Subsystem: Glycerophospholipid metabolism